Cardiolipin Biosynthesis CL(16:0/16:0/17:0/21:0) (SMP0205912)

Organism: Homo sapiens
Category: Metabolite Pathway / Metabolic

Description:
Cardiolipin (CL) is an important component of the inner mitochondrial membrane where it constitutes about 20% of the total lipid composition. It is essential for the optimal function of numerous enzymes that are involved in mitochondrial energy metabolism (Wikipedia). Cardiolipin biosynthesis occurs mainly in the mitochondria, but there also exists an alternative synthesis route for CDP-diacylglycerol that takes place in the endoplasmic reticulum. This second route may supplement this pathway. All membrane-localized enzymes are coloured dark green in the image. First, dihydroxyacetone phosphate (or glycerone phosphate) from glycolysis is used by the cytosolic enzyme glycerol-3-phosphate dehydrogenase [NAD(+)] to synthesize sn-glycerol 3-phosphate. Second, the mitochondrial outer membrane enzyme glycerol-3-phosphate acyltransferase esterifies an acyl-group to the sn-1 position of sn-glycerol 3-phosphate to form 1-acyl-sn-glycerol 3-phosphate (lysophosphatidic acid or LPA). Third, the enzyme 1-acyl-sn-glycerol-3-phosphate acyltransferase converts LPA into phosphatidic acid (PA or 1,2-diacyl-sn-glycerol 3-phosphate) by esterifying an acyl-group to the sn-2 position of the glycerol backbone. PA is then transferred to the inner mitochondrial membrane to continue cardiolipin synthesis. Fourth, magnesium-dependent phosphatidate cytidylyltransferase catalyzes the conversion of PA into CDP-diacylglycerol. Fifth, CDP-diacylglycerol--glycerol-3-phosphate 3-phosphatidyltransferase synthesizes phosphatidylglycerophosphate (PGP). Sixth, phosphatidylglycerophosphatase and protein-tyrosine phosphatase dephosphorylates PGP to form phosphatidylglycerol (PG). Last, cardiolipin synthase catalyzes the synthesis of cardiolipin by transferring a phosphatidyl group from a second CDP-diacylglycerol to PG. It requires a divalent metal cation cofactor.

References:
PMID 16678169, PMID 21173190, PMID 22409430, PMID 18238778, PMID 24549054, PMID 7772607, PMID 14702039, PMID 17974005